A KEGG organism pathway
Organism: Yersinia pestis A1122 (Prokaryotes > Bacteria > Enterobacteria > Yersinia)
Projected from a reference pathway through KEGG orthologs, so not all of it need apply to this organism.

[Reaction sequence 1]
(1) L-Serine <=> O-Acetyl-L-serine. L-Serine + Acetyl-CoA <=> O-Acetyl-L-serine + CoA (R00586, EC 2.3.1.30). Catalysed by serine O-acetyltransferase: cysE (A1122_04800).
(2) O-Acetyl-L-serine + Hydrogen sulfide => L-Cysteine. O-Acetyl-L-serine + Hydrogen sulfide <=> L-Cysteine + Acetate (R00897, EC 2.5.1.47). Catalysed by cysteine synthase: A1122_05740, A1122_11015, A1122_10220.

[Reaction sequence 2 (genes listed for only part of it)]
(1) L-Aspartate => 4-Phospho-L-aspartate. ATP + L-Aspartate <=> ADP + 4-Phospho-L-aspartate (R00480, EC 2.7.2.4). Catalysed by aspartate kinase: A1122_07270; bifunctional aspartokinase / homoserine dehydrogenase 1: thrA (A1122_02785); bifunctional aspartokinase / homoserine dehydrogenase 2: metL (A1122_04565).
(2) 4-Phospho-L-aspartate => L-Aspartate 4-semialdehyde. L-Aspartate 4-semialdehyde + Orthophosphate + NADP+ <=> 4-Phospho-L-aspartate + NADPH + H+ (R02291, EC 1.2.1.11). Catalysed by aspartate-semialdehyde dehydrogenase: A1122_06080.
(3) L-Aspartate 4-semialdehyde <=> L-Homoserine. L-Homoserine + NAD+ <=> L-Aspartate 4-semialdehyde + NADH + H+ (R01773, EC 1.1.1.3). Catalysed by bifunctional aspartokinase / homoserine dehydrogenase 1: thrA; bifunctional aspartokinase / homoserine dehydrogenase 2: metL. Alternatively: L-Homoserine + NADP+ <=> L-Aspartate 4-semialdehyde + NADPH + H+ (R01775, EC 1.1.1.3). Catalysed by bifunctional aspartokinase / homoserine dehydrogenase 1: thrA; bifunctional aspartokinase / homoserine dehydrogenase 2: metL.
(4) L-Homoserine <=> O-Succinyl-L-homoserine. Succinyl-CoA + L-Homoserine <=> CoA + O-Succinyl-L-homoserine (R01777, EC 2.3.1.46). Catalysed by homoserine O-succinyltransferase/O-acetyltransferase: A1122_07220.
(5) O-Succinyl-L-homoserine => L-Cystathionine. Reaction R03260. No gene is listed for this step.
(6) From the product of step 3: L-Homoserine => O-Phospho-L-homoserine. ATP + L-Homoserine <=> ADP + O-Phospho-L-homoserine (R01771, EC 2.7.1.39). Catalysed by homoserine kinase: A1122_02780.
(7) O-Phospho-L-homoserine => L-Cystathionine. Reaction R13363. No gene is listed for this step.
(8) L-Cystathionine => L-Homocysteine. L-Cystathionine + H2O <=> L-Homocysteine + Ammonia + Pyruvate (R01286, EC 4.4.1.13). Catalysed by cysteine-S-conjugate beta-lyase: A1122_01660, A1122_03740; cysteine-S-conjugate beta-lyase: A1122_10940.
(9) L-Homocysteine => L-Methionine. 5-Methyltetrahydrofolate + L-Homocysteine <=> Tetrahydrofolate + L-Methionine (R00946, EC 2.1.1.13). Catalysed by 5-methyltetrahydrofolate--homocysteine methyltransferase: metH (A1122_07255). Alternatively: 5-Methyltetrahydropteroyltri-L-glutamate + L-Homocysteine <=> Tetrahydropteroyltri-L-glutamate + L-Methionine (R04405, EC 2.1.1.14). Catalysed by 5-methyltetrahydropteroyltriglutamate--homocysteine methyltransferase: A1122_06905.

[Reaction sequence 3 (genes listed for only part of it)]
(1) L-Methionine => S-Adenosyl-L-methionine. Orthophosphate + Diphosphate + S-Adenosyl-L-methionine <=> ATP + L-Methionine + H2O (R00177, EC 2.5.1.6). Catalysed by S-adenosylmethionine synthetase: A1122_00350.
(2) S-Adenosyl-L-methionine => S-Adenosyl-L-homocysteine. Reaction R10404. No gene is listed for this step.
(3) S-Adenosyl-L-homocysteine => S-Ribosyl-L-homocysteine. S-Adenosyl-L-homocysteine + H2O <=> S-Ribosyl-L-homocysteine + Adenine (R00194, EC 3.2.2.9). Catalysed by adenosylhomocysteine nucleosidase: A1122_09005.
(4) S-Ribosyl-L-homocysteine => L-Homocysteine. S-Ribosyl-L-homocysteine <=> (S)-4,5-Dihydroxypentane-2,3-dione + L-Homocysteine (R01291, EC 4.4.1.21). Catalysed by S-ribosylhomocysteine lyase: A1122_09435.
(5) L-Homocysteine => L-Cystathionine. Reaction R10305. No gene is listed for this step.
(6) L-Cystathionine <=> L-Cysteine. Reaction R01001. No gene is listed for this step.

[Further reactions]
- S-Adenosyl-L-methionine => S-Adenosylmethioninamine. S-Adenosyl-L-methionine + H+ <=> S-Adenosylmethioninamine + CO2 (R00178, EC 4.1.1.50). Catalysed by S-adenosylmethionine decarboxylase: A1122_08845.
- S-Adenosylmethioninamine => 5'-Methylthioadenosine. S-Adenosylmethioninamine + Putrescine <=> 5'-Methylthioadenosine + Spermidine (R01920, EC 2.5.1.16). Catalysed by spermidine synthase: A1122_08850.
- 5'-Methylthioadenosine => 5-Methylthio-D-ribose. 5'-Methylthioadenosine + H2O <=> Adenine + 5-Methylthio-D-ribose (R01401, EC 3.2.2.9). Catalysed by adenosylhomocysteine nucleosidase: A1122_09005.
- 5'-Methylthioadenosine => S-Methyl-5-thio-D-ribose 1-phosphate. 5'-Methylthioadenosine + Orthophosphate <=> Adenine + S-Methyl-5-thio-D-ribose 1-phosphate (R01402, EC 2.4.2.28). Catalysed by purine-nucleoside/S-methyl-5'-thioadenosine phosphorylase / adenosine deaminase: A1122_09595.
- 4-Methylthio-2-oxobutanoic acid => L-Methionine. 4-Methylthio-2-oxobutanoic acid + L-Glutamate <=> L-Methionine + 2-Oxoglutarate (R07396, EC 2.6.1.57). Catalysed by aromatic-amino-acid transaminase: A1122_03530.
- S-Adenosyl-L-methionine => N-Acyl-L-homoserine lactone + 5'-Methylthioadenosine. Acyl-[acyl-carrier protein] + S-Adenosyl-L-methionine <=> Acyl-carrier protein + 5'-Methylthioadenosine + N-Acyl-L-homoserine lactone (R08940, EC 2.3.1.184). Catalysed by acyl homoserine lactone synthase: A1122_13865, A1122_00060.
- L-Homoserine => O-Acetyl-L-homoserine. Acetyl-CoA + L-Homoserine <=> CoA + O-Acetyl-L-homoserine (R01776, EC 2.3.1.31). Catalysed by homoserine O-succinyltransferase/O-acetyltransferase: A1122_07220.
- 2-Oxobutanoate <=> (S)-2-Aminobutanoate. (S)-2-Aminobutanoate + 2-Oxoglutarate <=> 2-Oxobutanoate + L-Glutamate (R10991, EC 2.6.1.42). Catalysed by branched-chain amino acid aminotransferase: A1122_06320.
- (S)-2-Aminobutanoate => gamma-L-Glutamyl-L-2-aminobutyrate. ATP + L-Glutamate + (S)-2-Aminobutanoate <=> ADP + Orthophosphate + gamma-L-Glutamyl-L-2-aminobutyrate (R10993, EC 6.3.2.2). Catalysed by glutamate---cysteine ligase: A1122_09430.
- gamma-L-Glutamyl-L-2-aminobutyrate => Ophthalmate. ATP + gamma-L-Glutamyl-L-2-aminobutyrate + Glycine <=> ADP + Orthophosphate + Ophthalmate (R10994, EC 6.3.2.3). Catalysed by glutathione synthase: A1122_00330.
- L-Cysteine <=> Pyruvate. L-Cysteine + H2O <=> Hydrogen sulfide + Pyruvate + Ammonia (R00782, EC 4.4.1.13). Catalysed by cysteine-S-conjugate beta-lyase: A1122_01660, A1122_03740; cysteine-S-conjugate beta-lyase: A1122_10940.
- 3-Sulfino-L-alanine => 3-Sulfinylpyruvate. 3-Sulfino-L-alanine + 2-Oxoglutarate <=> 3-Sulfinylpyruvate + L-Glutamate (R02619, EC 2.6.1.1). Catalysed by aspartate aminotransferase: A1122_19200.
- Mercaptopyruvate => Pyruvate. Mercaptopyruvate + Thioredoxin <=> Hydrogen sulfide + Pyruvate + Thioredoxin disulfide (R03105, EC 2.8.1.2). Catalysed by thiosulfate/3-mercaptopyruvate sulfurtransferase: A1122_19860.
- L-Cysteine <=> Mercaptopyruvate. L-Cysteine + 2-Oxoglutarate <=> Mercaptopyruvate + Glutamate (R00896, EC 2.6.1.1). Catalysed by aspartate aminotransferase: A1122_19200.
- L-Cysteate <=> 3-Sulfopyruvate. L-Cysteate + 2-Oxoglutarate <=> 3-Sulfopyruvate + L-Glutamate (R02433, EC 2.6.1.1). Catalysed by aspartate aminotransferase: A1122_19200.
- L-Cysteine <=> D-Cysteine (R00903, EC 5.1.1.10). Catalysed by amino-acid racemase: A1122_12250; amino-acid racemase: A1122_17450.
- D-Cysteine => Pyruvate. D-Cysteine + H2O <=> Hydrogen sulfide + Ammonia + Pyruvate (R01874, EC 4.4.1.15). Catalysed by D-cysteine desulfhydrase: A1122_16640.
- L-Cystine => Thiocysteine. L-Cystine + H2O <=> Pyruvate + Ammonia + Thiocysteine (R02408, EC 4.4.1.13). Catalysed by cysteine-S-conjugate beta-lyase: A1122_01660, A1122_03740; cysteine-S-conjugate beta-lyase: A1122_10940.
- L-Serine => Dehydroalanine. L-Serine <=> Dehydroalanine + H2O (R00590, EC 4.3.1.17). Catalysed by L-serine dehydratase: A1122_17010.
- O-Phospho-L-serine <=> 3-Phosphonooxypyruvate. O-Phospho-L-serine + 2-Oxoglutarate <=> 3-Phosphonooxypyruvate + L-Glutamate (R04173, EC 2.6.1.52). Catalysed by phosphoserine aminotransferase: A1122_19070.
- 3-Phosphonooxypyruvate <=> 3-Phospho-D-glycerate. 3-Phospho-D-glycerate + NAD+ <=> 3-Phosphonooxypyruvate + NADH + H+ (R01513, EC 1.1.1.95). Catalysed by D-3-phosphoglycerate dehydrogenase / 2-oxoglutarate reductase: A1122_20335, A1122_00440.
- O-Phospho-L-serine => L-Cysteine. O-Phospho-L-serine + Hydrogen sulfide <=> L-Cysteine + Orthophosphate (R07274, EC 2.5.1.47). Catalysed by cysteine synthase: A1122_05740, A1122_11015, A1122_10220.
- O-Acetyl-L-serine => S-Sulfo-L-cysteine. O-Acetyl-L-serine + Thiosulfate <=> S-Sulfo-L-cysteine + Acetate (R03132, EC 2.5.1.144). Catalysed by S-sulfo-L-cysteine synthase (O-acetyl-L-serine-dependent): cysM (A1122_10910).
- L-Methionine S-oxide => L-Methionine. L-Methionine + Thioredoxin disulfide + H2O <=> L-Methionine S-oxide + Thioredoxin (R02025, EC 1.8.4.14). Catalysed by L-methionine (R)-S-oxide reductase: A1122_17365.
- (2R)-3-Sulfolactate <=> 3-Sulfopyruvate. (2R)-3-Sulfolactate + NAD+ <=> 3-Sulfopyruvate + NADH + H+ (R07136, EC 1.1.1.37). Catalysed by malate dehydrogenase: A1122_08320.

Name of this pathway: Cysteine and methionine metabolism - Yersinia pestis A1122
KEGG pathway ypt00270
Class: Metabolism > Amino acid metabolism

[Modules complete in this genome]
- Cysteine biosynthesis, serine => cysteine (M00021)
